Cardiolipin Biosynthesis CL(18:1(9Z)/16:1(9Z)/22:5(4Z,7Z,10Z,13Z,16Z)/18:0) (PW216066)

Organism: Homo sapiens
Category: Metabolic

Reactions among these elements
1. Dihydroxyacetone phosphate + NADH => Glycerol 3-phosphate + NAD; catalysed by Glycerol-3-phosphate dehydrogenase [NAD(+)], cytoplasmic (GPD1)
2. Oleoyl-CoA + Glycerol 3-phosphate => Coenzyme A + LysoPA(18:1(9Z)/0:0); catalysed by Glycerol-3-phosphate acyltransferase (GPAM), glycerol-3-phosphate acyltransferase
3. LysoPA(18:1(9Z)/0:0) + Palmitoleyl-CoA => PA(18:1(9Z)/16:1(9Z)) + Coenzyme A; catalysed by 1-Acyl-sn-glycerol-3-phosphate acyltransferase epsilon (AGPAT5)
4. Cytidine triphosphate + PA(18:1(9Z)/16:1(9Z)) => Pyrophosphate + CDP-DG(18:1(9Z)/16:1(9Z)); catalysed by Phosphatidate cytidylyltransferase 2 (CDS2)
5. CDP-DG(18:1(9Z)/16:1(9Z)) + Glycerol 3-phosphate => PGP(18:1(9Z)/16:1(9Z)) + Cytidine monophosphate; catalysed by CDP-diacylglycerol--glycerol-3-phosphate 3-phosphatidyltransferase, mitochondrial (PGS1)

Proteins
Glycerol-3-phosphate dehydrogenase [NAD(+)], cytoplasmic (GPD1, P21695); 1-Acyl-sn-glycerol-3-phosphate acyltransferase epsilon (AGPAT5, Q9NUQ2); Phosphatidate cytidylyltransferase 2 (CDS2, O95674); CDP-diacylglycerol--glycerol-3-phosphate 3-phosphatidyltransferase, mitochondrial (PGS1, Q32NB8); Phosphatidylglycerophosphatase and protein-tyrosine phosphatase 1 (PTPMT1, Q8WUK0); Cardiolipin synthase (CRLS1, Q9UJA2); Glycerol-3-phosphate acyltransferase

Genes in the diagram
GPAM

Metabolites
CDP-DG(18:1(9Z)/16:1(9Z)); CDP-DG(22:5(4Z,7Z,10Z,13Z,16Z)/18:0); Coenzyme A; Cytidine monophosphate; Cytidine triphosphate; Dihydroxyacetone phosphate; Glycerol 3-phosphate; Hydrogen Ion; LysoPA(18:1(9Z)/0:0); NAD; NADH; Oleoyl-CoA; PA(18:1(9Z)/16:1(9Z)); Palmitoleyl-CoA; PG(16:0/16:0); PGP(18:1(9Z)/16:1(9Z)); Phosphate; Pyrophosphate; Water

Summary
Cardiolipin (CL) is an important component of the inner mitochondrial membrane where it constitutes about 20% of the total lipid composition. It is essential for the optimal function of numerous enzymes that are involved in mitochondrial energy metabolism (Wikipedia). Cardiolipin biosynthesis occurs mainly in the mitochondria, but there also exists an alternative synthesis route for CDP-diacylglycerol that takes place in the endoplasmic reticulum. This second route may supplement this pathway. All membrane-localized enzymes are coloured dark green in the image. First, dihydroxyacetone phosphate (or glycerone phosphate) from glycolysis is used by the cytosolic enzyme glycerol-3-phosphate dehydrogenase [NAD(+)] to synthesize sn-glycerol 3-phosphate. Second, the mitochondrial outer membrane enzyme glycerol-3-phosphate acyltransferase esterifies an acyl-group to the sn-1 position of sn-glycerol 3-phosphate to form 1-acyl-sn-glycerol 3-phosphate (lysophosphatidic acid or LPA). Third, the enzyme 1-acyl-sn-glycerol-3-phosphate acyltransferase converts LPA into phosphatidic acid (PA or 1,2-diacyl-sn-glycerol 3-phosphate) by esterifying an acyl-group to the sn-2 position of the glycerol backbone. PA is then transferred to the inner mitochondrial membrane to continue cardiolipin synthesis. Fourth, magnesium-dependent phosphatidate cytidylyltransferase catalyzes the conversion of PA into CDP-diacylglycerol. Fifth, CDP-diacylglycerol--glycerol-3-phosphate 3-phosphatidyltransferase synthesizes phosphatidylglycerophosphate (PGP). Sixth, phosphatidylglycerophosphatase and protein-tyrosine phosphatase dephosphorylates PGP to form phosphatidylglycerol (PG). Last, cardiolipin synthase catalyzes the synthesis of cardiolipin by transferring a phosphatidyl group from a second CDP-diacylglycerol to PG. It requires a divalent metal cation cofactor.

References
PMID 16678169, PMID 21173190, PMID 22409430, PMID 16460752